A KEGG organism pathway
Organism: Hymenobacter sp. DG25A (Prokaryotes > Bacteria > Bacteroidota > Hymenobacter)
The steps and any description are KEGG's general ones. This genome's genes are matched to them by orthology.

[Interactions and regulation (reference wiring, genes placed by orthology)]
- AM218_04375 [iscS]/AM218_12430 [iscS] activates AM218_15060 [moeZR].

[Genes]
- AM218_04375: cysteine desulfurase [K04487; EC 2.8.1.7]
- AM218_12430: cysteine desulfurase [K04487; EC 2.8.1.7]
- AM218_06300: thiouridylase [K00566; EC 2.8.1.13]
- AM218_15035: molybdenum cofactor biosynthesis protein MoaE [K03635; EC 2.8.1.12]
- AM218_15045: molybdenum cofactor biosynthesis protein MoaA [K03639; EC 4.1.99.22]
- AM218_15060: hypothetical protein [K21147; EC 2.7.7.80, 2.7.7.-, 2.8.1.11, 2.8.1.-]
- AM218_15025: molybdenum cofactor biosynthesis protein MoaC [K03637; EC 4.6.1.17]

Name of this pathway: Sulfur relay system - Hymenobacter sp. DG25A
KEGG pathway hye04122
Class: Genetic Information Processing > Folding, sorting and degradation
